# Cardiolipin Biosynthesis CL(18:1(9Z)/22:5(7Z,10Z,13Z,16Z,19Z)/18:2(9Z,12Z)/18:1(9Z)) (SMP0094674, PW095695)

Organism: Rattus norvegicus
Category: Metabolic

## Description
Cardiolipin (CL) is an important component of the inner mitochondrial membrane where it constitutes about 20% of the total lipid composition. It is essential for the optimal function of numerous enzymes that are involved in mitochondrial energy metabolism (Wikipedia). Cardiolipin biosynthesis occurs mainly in the mitochondria, but there also exists an alternative synthesis route for CDP-diacylglycerol that takes place in the endoplasmic reticulum. This second route may supplement this pathway. All membrane-localized enzymes are coloured dark green in the image. First, dihydroxyacetone phosphate (or glycerone phosphate) from glycolysis is used by the cytosolic enzyme glycerol-3-phosphate dehydrogenase [NAD(+)] to synthesize sn-glycerol 3-phosphate. Second, the mitochondrial outer membrane enzyme glycerol-3-phosphate acyltransferase esterifies an acyl-group to the sn-1 position of sn-glycerol 3-phosphate to form 1-acyl-sn-glycerol 3-phosphate (lysophosphatidic acid or LPA). Third, the enzyme 1-acyl-sn-glycerol-3-phosphate acyltransferase converts LPA into phosphatidic acid (PA or 1,2-diacyl-sn-glycerol 3-phosphate) by esterifying an acyl-group to the sn-2 position of the glycerol backbone. PA is then transferred to the inner mitochondrial membrane to continue cardiolipin synthesis. Fourth, magnesium-dependent phosphatidate cytidylyltransferase catalyzes the conversion of PA into CDP-diacylglycerol. Fifth, CDP-diacylglycerol--glycerol-3-phosphate 3-phosphatidyltransferase synthesizes phosphatidylglycerophosphate (PGP). Sixth, phosphatidylglycerophosphatase and protein-tyrosine phosphatase dephosphorylates PGP to form phosphatidylglycerol (PG). Last, cardiolipin synthase catalyzes the synthesis of cardiolipin by transferring a phosphatidyl group from a second CDP-diacylglycerol to PG. It requires a divalent metal cation cofactor.

## Proteins
Phosphatidate cytidylyltransferase (Cds2, G3V8W2); Phosphatidylglycerophosphatase and protein-tyrosine phosphatase 1 (Ptpmt1, G3V7B6); CDP-diacylglycerol--glycerol-3-phosphate 3-phosphatidyltransferase (Pgs1, D4A5W8); Cardiolipin synthase (CMP-forming) (Crls1, Q5U2V5); Glycerol-3-phosphate dehydrogenase [NAD(+)] (Gpd1l, D3ZAP9); Glycerol-3-phosphate acyltransferase 2, mitochondrial (Gpat2, D3ZI76); 1-acylglycerol-3-phosphate O-acyltransferase 1

## Metabolites
CDP-DG(18:1(9Z)/22:5(7Z,10Z,13Z,16Z,19Z)); CDP-DG(18:2(9Z,12Z)/18:1(9Z)); CL(18:1(9Z)/22:5(7Z,10Z,13Z,16Z,19Z)/18:2(9Z,12Z)/18:1(9Z)); Clupanodonoyl-CoA; Coenzyme A; Cytidine monophosphate; Cytidine triphosphate; Dihydroxyacetone phosphate; Glycerol 3-phosphate; Hydrogen Ion; LPA(18:1(9Z)/0:0); NAD; NADH; Oleoyl-CoA; PA(18:1(9Z)/22:5(7Z,10Z,13Z,16Z,19Z)); PG(18:1(9Z)/22:5(7Z,10Z,13Z,16Z,19Z)); PGP(18:1(9Z)/22:5(7Z,10Z,13Z,16Z,19Z)); Phosphate; Pyrophosphate; Water

## Reactions
1. NADH + Dihydroxyacetone phosphate + Hydrogen Ion => NAD + Glycerol 3-phosphate; catalysed by Glycerol-3-phosphate dehydrogenase [NAD(+)], cytoplasmic (Gpd1l)
2. Oleoyl-CoA + Glycerol 3-phosphate => Coenzyme A + LPA(18:1(9Z)/0:0); catalysed by Glycerol-3-phosphate acyltransferase 2, mitochondrial (Gpat2)
3. Clupanodonoyl-CoA + LPA(18:1(9Z)/0:0) => Coenzyme A + PA(18:1(9Z)/22:5(7Z,10Z,13Z,16Z,19Z)); catalysed by 1-acylglycerol-3-phosphate O-acyltransferase 1
4. Transport: PA(18:1(9Z)/22:5(7Z,10Z,13Z,16Z,19Z)) [Mitochondrial Outer Membrane] => PA(18:1(9Z)/22:5(7Z,10Z,13Z,16Z,19Z)) [Mitochondrial Inner Membrane]
5. Cytidine triphosphate + PA(18:1(9Z)/22:5(7Z,10Z,13Z,16Z,19Z)) => CDP-DG(18:1(9Z)/22:5(7Z,10Z,13Z,16Z,19Z)) + Pyrophosphate; catalysed by Phosphatidate cytidylyltransferase (Cds2); EC 2.7.7.41
6. CDP-DG(18:1(9Z)/22:5(7Z,10Z,13Z,16Z,19Z)) + Glycerol 3-phosphate => Cytidine monophosphate + PGP(18:1(9Z)/22:5(7Z,10Z,13Z,16Z,19Z)); catalysed by CDP-diacylglycerol--glycerol-3-phosphate 3-phosphatidyltransferase (Pgs1); EC 2.7.8.5
7. Water + PGP(18:1(9Z)/22:5(7Z,10Z,13Z,16Z,19Z)) => PG(18:1(9Z)/22:5(7Z,10Z,13Z,16Z,19Z)) + Phosphate; catalysed by Phosphatidylglycerophosphatase and protein-tyrosine phosphatase 1 (Ptpmt1)
8. CDP-DG(18:2(9Z,12Z)/18:1(9Z)) + PG(18:1(9Z)/22:5(7Z,10Z,13Z,16Z,19Z)) => Cytidine monophosphate + CL(18:1(9Z)/22:5(7Z,10Z,13Z,16Z,19Z)/18:2(9Z,12Z)/18:1(9Z)); catalysed by Cardiolipin synthase (CMP-forming) (Crls1)

## Linked pathways
Glycolysis via Dihydroxyacetone phosphate